Alternate carbon metabolism in Saccharomyces cerevisiae S288C
Subsystem of Model Exported from COBRA Toolbox (hongzhonglu/yeast_GEM_multi_omics_analysis), a genome-scale metabolic model of Saccharomyces cerevisiae S288C. It holds 7 reactions and 4 genes.

reaction | equation | compartment | EC | gene rule | PMID
2-Deoxy-D-glucose 6-phosphate phosphohydrolase | H2O + 2-deoxy-D-glucose 6-phosphate <=> phosphate + 2-deoxy-D-glucose | cytoplasm | - | DOG2 or DOG1 | -
beta-glucosidase (methyl-alpha-D-glucoside) | H2O + methyl alpha-D-glucopyranoside <=> D-glucose + methanol | cytoplasm | - | - | -
arabinose reductase (D-arabinose) | D-arabinose + H+ + NADPH => NADP(+) + D-arabinitol | cytoplasm | - | - | -
D-arabinose 1-dehydrogenase (NADP) | D-arabinose + NADP(+) => D-arabinono-1,4-lactone + H+ + NADPH | cytoplasm | - | ARA1 | -
D-arabinono-1,4-lactone oxidase | D-arabinono-1,4-lactone + oxygen => dehydro-D-arabinono-1,4-lactone + H+ + hydrogen peroxide | cytoplasm | - | ALO1 | -
Carboxylic ester hydrolases | acetate + H+ + Hydroquinone => H2O + 4-hydroxyphenyl acetate | cytoplasm | - | - | -
3-oxopropanoate carboxy-lyase | H+ + 3-oxopropanoate => acetaldehyde + CO2 | cytoplasm | - | - | -

Genes: ALO1, ARA1, DOG2, DOG1